Cardiolipin Biosynthesis CL(18:2(9Z,12Z)/18:2(9Z,12Z)/20:4(5Z,8Z,11Z,14Z)/18:1(9Z)) (SMP0071828, PW072844)

Organism: Mus musculus
Category: Metabolic

Summary
Cardiolipin (CL) is an important component of the inner mitochondrial membrane where it constitutes about 20% of the total lipid composition. It is essential for the optimal function of numerous enzymes that are involved in mitochondrial energy metabolism (Wikipedia). Cardiolipin biosynthesis occurs mainly in the mitochondria, but there also exists an alternative synthesis route for CDP-diacylglycerol that takes place in the endoplasmic reticulum. This second route may supplement this pathway. All membrane-localized enzymes are coloured dark green in the image. First, dihydroxyacetone phosphate (or glycerone phosphate) from glycolysis is used by the cytosolic enzyme glycerol-3-phosphate dehydrogenase [NAD(+)] to synthesize sn-glycerol 3-phosphate. Second, the mitochondrial outer membrane enzyme glycerol-3-phosphate acyltransferase esterifies an acyl-group to the sn-1 position of sn-glycerol 3-phosphate to form 1-acyl-sn-glycerol 3-phosphate (lysophosphatidic acid or LPA). Third, the enzyme 1-acyl-sn-glycerol-3-phosphate acyltransferase converts LPA into phosphatidic acid (PA or 1,2-diacyl-sn-glycerol 3-phosphate) by esterifying an acyl-group to the sn-2 position of the glycerol backbone. PA is then transferred to the inner mitochondrial membrane to continue cardiolipin synthesis. Fourth, magnesium-dependent phosphatidate cytidylyltransferase catalyzes the conversion of PA into CDP-diacylglycerol. Fifth, CDP-diacylglycerol--glycerol-3-phosphate 3-phosphatidyltransferase synthesizes phosphatidylglycerophosphate (PGP). Sixth, phosphatidylglycerophosphatase and protein-tyrosine phosphatase dephosphorylates PGP to form phosphatidylglycerol (PG). Last, cardiolipin synthase catalyzes the synthesis of cardiolipin by transferring a phosphatidyl group from a second CDP-diacylglycerol to PG. It requires a divalent metal cation cofactor.

Reactions
1. NADH + Dihydroxyacetone phosphate + Hydrogen Ion => NAD + Glycerol 3-phosphate; catalysed by Glycerol-3-phosphate dehydrogenase [NAD(+)], cytoplasmic (Gpd1)
2. Linoleoyl-CoA + Glycerol 3-phosphate => Coenzyme A + LPA(18:2(9Z,12Z)/0:0); catalysed by Glycerol-3-phosphate acyltransferase 1, mitochondrial (Gpam)
3. Linoleoyl-CoA + LPA(18:2(9Z,12Z)/0:0) => Coenzyme A + PA(18:2(9Z,12Z)/18:2(9Z,12Z)); catalysed by 1-acyl-sn-glycerol-3-phosphate acyltransferase epsilon (Agpat5)
4. Transport: PA(18:2(9Z,12Z)/18:2(9Z,12Z)) [Mitochondrial Outer Membrane] => PA(18:2(9Z,12Z)/18:2(9Z,12Z)) [Mitochondrial Inner Membrane]
5. Cytidine triphosphate + PA(18:2(9Z,12Z)/18:2(9Z,12Z)) => CDP-DG(18:2(9Z,12Z)/18:2(9Z,12Z)) + Pyrophosphate; catalysed by Phosphatidate cytidylyltransferase 2 (Cds2); EC 2.7.7.41
6. CDP-DG(18:2(9Z,12Z)/18:2(9Z,12Z)) + Glycerol 3-phosphate => Cytidine monophosphate + PGP(18:2(9Z,12Z)/18:2(9Z,12Z)); catalysed by CDP-diacylglycerol--glycerol-3-phosphate 3-phosphatidyltransferase, mitochondrial (Pgs1); EC 2.7.8.5
7. Water + PGP(18:2(9Z,12Z)/18:2(9Z,12Z)) => Phosphate + PG(18:2(9Z,12Z)/18:2(9Z,12Z)); catalysed by Phosphatidylglycerophosphatase and protein-tyrosine phosphatase 1 (Ptpmt1)
8. CDP-DG(20:4(5Z,8Z,11Z,14Z)/18:1(9Z)) + PG(18:2(9Z,12Z)/18:2(9Z,12Z)) => Cytidine monophosphate + CL(18:2(9Z,12Z)/18:2(9Z,12Z)/20:4(5Z,8Z,11Z,14Z)/18:1(9Z)); catalysed by Cardiolipin synthase (CMP-forming) (Crls1)

Linked pathways
Glycolysis via Dihydroxyacetone phosphate

Proteins
Glycerol-3-phosphate acyltransferase 1, mitochondrial (Gpam, Q61586); Phosphatidylglycerophosphatase and protein-tyrosine phosphatase 1 (Ptpmt1, Q66GT5); CDP-diacylglycerol--glycerol-3-phosphate 3-phosphatidyltransferase, mitochondrial (Pgs1, Q8BHF7); Phosphatidate cytidylyltransferase 2 (Cds2, Q99L43); 1-acyl-sn-glycerol-3-phosphate acyltransferase epsilon (Agpat5, Q9D1E8); Cardiolipin synthase (CMP-forming) (Crls1, Q80ZM8); Glycerol-3-phosphate dehydrogenase [NAD(+)], cytoplasmic (Gpd1, P13707)

Metabolites
CDP-DG(18:2(9Z,12Z)/18:2(9Z,12Z)); CDP-DG(20:4(5Z,8Z,11Z,14Z)/18:1(9Z)); CL(18:2(9Z,12Z)/18:2(9Z,12Z)/20:4(5Z,8Z,11Z,14Z)/18:1(9Z)); Coenzyme A; Cytidine monophosphate; Cytidine triphosphate; Dihydroxyacetone phosphate; Glycerol 3-phosphate; Hydrogen Ion; LPA(18:2(9Z,12Z)/0:0); Linoleoyl-CoA; NAD; NADH; PA(18:2(9Z,12Z)/18:2(9Z,12Z)); PG(18:2(9Z,12Z)/18:2(9Z,12Z)); PGP(18:2(9Z,12Z)/18:2(9Z,12Z)); Phosphate; Pyrophosphate; Water